AGORA2 Acinetobacter baumannii ATCC 19606: Vitamin B12 metabolism
Organism: Acinetobacter baumannii ATCC 19606
13 reactions and 8 genes.

- ATP + Cobinamide + H+ ⇌ Adenosyl cobinamide + triphosphate(5-) in the cytosol. Cobinamide adenyltransferase (EC 2.5.1.17), no gene assigned. MetaNetX MNXR81868.
- Adenosyl cobinamide + ATP → Adenosyl cobinamide phosphate + ADP + H+ in the cytosol. Adenosyl cobinamide kinase (EC 2.7.1.156), encoded by DJ41_RS19155. MetaNetX MNXR81559.
- Adenosyl cobinamide phosphate + GTP + H+ → Adenosine-GDP-cobinamide + Diphosphate in the cytosol. Adenosyl cobinamide phosphate guanyltransferase (EC 2.7.1.156), encoded by 575584.3.348_35.peg. MetaNetX MNXR356.
- Adenosine-GDP-cobinamide + N1-(alpha-D-ribosyl)-5,6-dimethylbenzimidazole → Adenosylcobalamin + GMP + H+ in the cytosol. Adenosylcobalamin 5-phosphate synthase (EC 3.1.3.73), encoded by 575584.3.344_37.peg. MetaNetX MNXR81563.
- Adenosyl cobinamide + GTP → Adenosyl cobinamide phosphate + GDP + H+ in the cytosol. Adenosyl cobinamide kinase (GTP) (EC 2.7.1.156), encoded by DJ41_RS19155. MetaNetX MNXR85460.
- 2 S-Adenosyl-L-methionine + Coproporphyrinogen III → 2 CO2 + 2 5-Deoxyadenosine + 2 L-methionine + Protoporphyrinogen IX in the cytosol. Oxygen Independent coproporphyrinogen-III oxidase (EC 1.3.99.22), no gene assigned. MetaNetX MNXR1273.
- 3 Fumarate + Protoporphyrinogen IX → Protoporphyrin + 3 Succinate in the cytosol. protoporphyrinogen oxidase (anaerobic) (EC 1.3.3.4), no gene assigned. MetaNetX MNXR69778.
- ATP + Cob(I)yrinate a,c diamide + H+ → Adenosyl cobyrinate diamide + triphosphate(5-) in the cytosol. cob(I)yrinic acid a,c-diamide adenosyltransferase (EC 2.5.1.17), encoded by 575584.3.2687_31.peg. MetaNetX MNXR82082.
- N1-(5-Phospho-alpha-D-ribosyl)-5,6-dimethylbenzimidazole + H2O → phosphate + N1-(alpha-D-ribosyl)-5,6-dimethylbenzimidazole in the cytosol. alpha-ribazole 5-phosphate phosphatase (EC 3.1.3.-), encoded by DJ41_RS19145. MetaNetX MNXR4671.
- S-Adenosyl-L-methionine + Uroporphyrinogen III ⇌ S-Adenosyl-L-homocysteine + H+ + Precorrin 1 in the cytosol. S adenosyl L methionine uroporphyrinogen III C methyltransferase, encoded by DJ41_RS13570. MetaNetX MNXR5475.
- S-Adenosyl-L-methionine + Precorrin 1 ⇌ S-Adenosyl-L-homocysteine + dihydrosirohydrochlorin in the cytosol. S adenosyl L methionine precorrin 1 C methyltransferase, encoded by DJ41_RS13570. MetaNetX MNXR6043.
- dihydrosirohydrochlorin + NAD+ → H+ + NADH + sirohydrochlorin in the cytosol. sirohydrochlorin dehydrogenase (NAD) (EC 1.3.1.76, 2.1.1.107), encoded by 575584.3.2833_1_2.peg or 575584.3.2833_1_2.peg or 575584.3.2862_1_2.peg or 575584.3.2862_1_2.peg. MetaNetX MNXR69898.
- Fe2+ + sirohydrochlorin → 3 H+ + Siroheme in the cytosol. sirohydrochlorin ferrochelatase (EC 2.1.1.107, 1.3.1.76, 4.99.1.4), encoded by DJ41_RS13570. MetaNetX MNXR69900.